Nucleotide metabolism - Lactobacillus ultunensis
KEGG pathway luu01232
Organism: Lactobacillus ultunensis (Prokaryotes > Bacteria > Bacilli > Lactobacillus)
Projected from a reference pathway through KEGG orthologs, so not all of it need apply to this organism.
Class: Pathway map

[Guanine ribonucleotide biosynthesis, IMP => GDP,GTP (module M00050, partly present)]
1) IMP => Xanthosine 5'-phosphate. IMP + NAD+ + H2O <=> Xanthosine 5'-phosphate + NADH + H+ (R01130, EC 1.1.1.205). Catalysed by IMP dehydrogenase: H4B44_01160.
2) Xanthosine 5'-phosphate => GMP. ATP + Xanthosine 5'-phosphate + Ammonia <=> AMP + Diphosphate + GMP (R01230, EC 6.3.5.2). Catalysed by GMP synthase (glutamine-hydrolysing): guaA (H4B44_01520). Alternatively: ATP + Xanthosine 5'-phosphate + L-Glutamine + H2O <=> AMP + Diphosphate + GMP + L-Glutamate (R01231, EC 6.3.5.2). Catalysed by GMP synthase (glutamine-hydrolysing): guaA.
3) GMP <=> GDP. ATP + GMP <=> ADP + GDP (R00332, EC 2.7.4.8). Catalysed by guanylate kinase: gmk (H4B44_04325), H4B44_09605.
4) GDP <=> GTP. Reaction R00330. No gene is listed for this step.

[Adenine ribonucleotide biosynthesis, IMP => ADP,ATP (module M00049, partly present)]
1) IMP => N6-(1,2-Dicarboxyethyl)-AMP. GTP + IMP + L-Aspartate <=> GDP + Orthophosphate + N6-(1,2-Dicarboxyethyl)-AMP (R01135, EC 6.3.4.4). Catalysed by adenylosuccinate synthase: H4B44_10260.
2) N6-(1,2-Dicarboxyethyl)-AMP => AMP. N6-(1,2-Dicarboxyethyl)-AMP <=> Fumarate + AMP (R01083, EC 4.3.2.2). Catalysed by adenylosuccinate lyase: purB (H4B44_10255).
3) AMP <=> ADP. ATP + AMP <=> 2 ADP (R00127, EC 2.7.4.3). Catalysed by adenylate kinase: H4B44_01945.
4) ADP <=> ATP. Reaction R00331. No gene is listed for this step.

[Pyrimidine ribonucleotide biosynthesis, UMP => UDP/UTP,CDP/CTP (module M00052, partly present)]
1) UMP <=> UDP. ATP + UMP <=> ADP + UDP (R00158, EC 2.7.4.22). Catalysed by uridylate kinase: H4B44_04580.
2) UDP <=> UTP. Reaction R00156. No gene is listed for this step.
3) UTP => CTP. ATP + UTP + Ammonia <=> ADP + Orthophosphate + CTP (R00571, EC 6.3.4.2). Catalysed by CTP synthase: H4B44_01470. Alternatively: ATP + UTP + L-Glutamine + H2O <=> ADP + Orthophosphate + CTP + L-Glutamate (R00573, EC 6.3.4.2). Catalysed by CTP synthase: H4B44_01470.
4) CTP <=> CDP. Reaction R00570. No gene is listed for this step.

[Pyrimidine deoxyribonucleotide biosynthesis, UDP => dTTP (module M00938, partly present)]
1) UDP <=> dUDP. Reaction R02018. No gene is listed for this step.
2) dUDP <=> dUTP. Reaction R02331. No gene is listed for this step.
3) dUTP => dUMP. dUTP + H2O <=> dUMP + Diphosphate (R02100, EC 3.6.1.23). Catalysed by dUTP diphosphatase: H4B44_02095.
4) dUMP => dTMP. dUMP + 5,10-Methylenetetrahydrofolate <=> Dihydrofolate + dTMP (R02101, EC 2.1.1.45). Catalysed by thymidylate synthase: H4B44_06655.
5) dTMP => dTDP. ATP + dTMP <=> ADP + dTDP (R02094, EC 2.7.4.9). Catalysed by dTMP kinase: H4B44_02275.
6) dTDP <=> dTTP. Reaction R02093. No gene is listed for this step.

[Further reactions]
  Adenosine => Inosine. Adenosine + H2O <=> Inosine + Ammonia (R01560, EC 3.5.4.4). Catalysed by adenosine deaminase: H4B44_03445.
  Adenine <=> AMP. AMP + Diphosphate <=> Adenine + 5-Phospho-alpha-D-ribose 1-diphosphate (R00190, EC 2.4.2.7). Catalysed by adenine phosphoribosyltransferase: H4B44_04705.
  Hypoxanthine => IMP. IMP + Diphosphate <=> Hypoxanthine + 5-Phospho-alpha-D-ribose 1-diphosphate (R01132, EC 2.4.2.8). Catalysed by hypoxanthine phosphoribosyltransferase: hpt (H4B44_06085), hpt (H4B44_08085).
  GMP => IMP. IMP + Ammonia + NADP+ <=> GMP + NADPH + H+ (R01134, EC 1.7.1.7). Catalysed by GMP reductase: H4B44_10265.
  Deoxyguanosine => dGMP. ATP + Deoxyguanosine <=> ADP + dGMP (R01967, EC 2.7.1.113). Catalysed by deoxyguanosine kinase: H4B44_10600.
  Guanine => GMP. GMP + Diphosphate <=> Guanine + 5-Phospho-alpha-D-ribose 1-diphosphate (R01229, EC 2.4.2.22, 2.4.2.8). Catalysed by hypoxanthine phosphoribosyltransferase: hpt; xanthine phosphoribosyltransferase: H4B44_01515.
  dGMP <=> dGDP. ATP + dGMP <=> ADP + dGDP (R02090, EC 2.7.4.8). Catalysed by guanylate kinase: gmk, H4B44_09605.
  Uracil => UMP. UMP + Diphosphate <=> Uracil + 5-Phospho-alpha-D-ribose 1-diphosphate (R00966, EC 2.4.2.9). Catalysed by uracil phosphoribosyltransferase: upp (H4B44_07325); pyrimidine operon attenuation protein / uracil phosphoribosyltransferase: pyrR (H4B44_04120), pyrR (H4B44_08385).
  Uridine => UMP. ATP + Uridine <=> ADP + UMP (R00964, EC 2.7.1.48). Catalysed by uridine kinase: udk (H4B44_08310).
  Uridine => UMP. GTP + Uridine <=> GDP + UMP (R00968, EC 2.7.1.48). Catalysed by uridine kinase: udk.
  Cytidine => CMP. ATP + Cytidine <=> ADP + CMP (R00513, EC 2.7.1.48). Catalysed by uridine kinase: udk.
  CMP <=> CDP. ATP + CMP <=> ADP + CDP (R00512, EC 2.7.4.25). Catalysed by CMP/dCMP kinase: H4B44_06330.
  Cytidine => CMP. GTP + Cytidine <=> GDP + CMP (R00517, EC 2.7.1.48). Catalysed by uridine kinase: udk.
  Cytidine => Uridine. Cytidine + H2O <=> Uridine + Ammonia (R01878, EC 3.5.4.5). Catalysed by cytidine deaminase: H4B44_05465.
  dCMP => dUMP. dCMP + H2O <=> dUMP + Ammonia (R01663, EC 3.5.4.12). Catalysed by dCMP deaminase: H4B44_01345.
  dUMP => dUDP. ATP + dUMP <=> ADP + dUDP (R02098, EC 2.7.4.9). Catalysed by dTMP kinase: H4B44_02275.
  Deoxyuridine => dUMP. ATP + Deoxyuridine <=> ADP + dUMP (R02099, EC 2.7.1.21). Catalysed by thymidine kinase: H4B44_07345.
  dCMP <=> dCDP. ATP + dCMP <=> ADP + dCDP (R01665, EC 2.7.4.25). Catalysed by CMP/dCMP kinase: H4B44_06330.
  Deoxycytidine => Deoxyuridine. Deoxycytidine + H2O <=> Deoxyuridine + Ammonia (R02485, EC 3.5.4.5). Catalysed by cytidine deaminase: H4B44_05465.
  Thymidine => dTMP. ATP + Thymidine <=> ADP + dTMP (R01567, EC 2.7.1.21). Catalysed by thymidine kinase: H4B44_07345.
  Xanthine => Xanthosine 5'-phosphate. Xanthosine 5'-phosphate + Diphosphate <=> Xanthine + 5-Phospho-alpha-D-ribose 1-diphosphate (R02142, EC 2.4.2.22, 2.4.2.8). Catalysed by hypoxanthine phosphoribosyltransferase: hpt; xanthine phosphoribosyltransferase: H4B44_01515.
  ATP => dATP. dATP + Thioredoxin disulfide + H2O <=> ATP + Thioredoxin (R02014, EC 1.17.4.2). Catalysed by ribonucleoside-triphosphate reductase (thioredoxin): nrdJ (H4B44_00310).
  ATP => dATP. ATP + Formate <=> dATP + CO2 + H2O (R11634, EC 1.1.98.6). Catalysed by ribonucleoside-triphosphate reductase (formate): nrdD (H4B44_00900).
  GTP => dGTP. dGTP + Thioredoxin disulfide + H2O <=> GTP + Thioredoxin (R02020, EC 1.17.4.2). Catalysed by ribonucleoside-triphosphate reductase (thioredoxin): nrdJ.
  GTP => dGTP. GTP + Formate <=> dGTP + CO2 + H2O (R11633, EC 1.1.98.6). Catalysed by ribonucleoside-triphosphate reductase (formate): nrdD.
  UTP => dUTP. dUTP + Thioredoxin disulfide + H2O <=> UTP + Thioredoxin (R02023, EC 1.17.4.2). Catalysed by ribonucleoside-triphosphate reductase (thioredoxin): nrdJ.
  UTP => dUTP. UTP + Formate <=> dUTP + CO2 + H2O (R11635, EC 1.1.98.6). Catalysed by ribonucleoside-triphosphate reductase (formate): nrdD.
  CTP => dCTP. dCTP + Thioredoxin disulfide + H2O <=> CTP + Thioredoxin (R02022, EC 1.17.4.2). Catalysed by ribonucleoside-triphosphate reductase (thioredoxin): nrdJ.
  CTP => dCTP. CTP + Formate <=> dCTP + CO2 + H2O (R11636, EC 1.1.98.6). Catalysed by ribonucleoside-triphosphate reductase (formate): nrdD.
  XTP => Xanthosine 5'-phosphate. XTP + H2O <=> Xanthosine 5'-phosphate + Diphosphate (R02720, EC 3.6.1.66). Catalysed by XTP/dITP diphosphohydrolase: H4B44_02610.
  dITP => 2'-Deoxyinosine 5'-phosphate. dITP + H2O <=> 2'-Deoxyinosine 5'-phosphate + Diphosphate (R03531, EC 3.6.1.66). Catalysed by XTP/dITP diphosphohydrolase: H4B44_02610.
  dAMP <=> dADP. ATP + dAMP <=> ADP + dADP (R01547, EC 2.7.4.3). Catalysed by adenylate kinase: H4B44_01945.
  Deoxyadenosine => dAMP. ATP + Deoxyadenosine <=> ADP + dAMP (R02089, EC 2.7.1.76). Catalysed by deoxyadenosine kinase: H4B44_10595.
  Deoxyadenosine => Deoxyinosine. Deoxyadenosine + H2O <=> Deoxyinosine + Ammonia (R02556, EC 3.5.4.4). Catalysed by adenosine deaminase: H4B44_03445.
